One subsystem of EMBL GEMs Bacteroides coprophilus DSM 18228 JCM 13818, a genome-scale metabolic model of Bacteroides coprophilus DSM 18228 JCM 13818: 9 reactions and 8 genes.
The model file names no subsystems; reactions are grouped by the subsystem or pathway that their identifiers have in BiGG, VMH, KEGG or MetaCyc, so a group may be only a fragment of its pathway.

reaction | equation | compartment | EC | gene rule | PMID
Imidazoleglycerol-phosphate dehydratase | D-erythro-1-(Imidazol-4-yl)glycerol 3-phosphate => H2O + 3-(Imidazol-4-yl)-2-oxopropyl phosphate | cytosol | 4.2.1.19 | hisB | -
Histidinol-phosphate transaminase | L-Glutamate + 3-(Imidazol-4-yl)-2-oxopropyl phosphate => 2-Oxoglutarate + L-Histidinol phosphate | cytosol | 2.6.1.9 | hisC | -
Histidinol-phosphatase | H2O + L-Histidinol phosphate => L-Histidinol + Phosphate | cytosol | 3.1.3.15 | hisB or I6J50_RS06440 | -
Histidinol dehydrogenase | H2O + L-Histidinol + 2 NAD+ => 3 H+ + L-Histidine + 2 NADH | cytosol | 1.1.1.23 | hisD | -
Phosphoribosylpyrophosphate synthetase | ATP + Alpha-D-Ribose 5-phosphate <=> AMP + H+ + 5-Phospho-alpha-D-ribose 1-diphosphate | cytosol | 2.7.6.1 | I6J50_RS04840 | -
ATP phosphoribosyltransferase | ATP + 5-Phospho-alpha-D-ribose 1-diphosphate => Diphosphate + 1-(5-Phosphoribosyl)-ATP | cytosol | 2.4.2.17 | hisG | -
Phosphoribosyl-ATP pyrophosphatase | H2O + 1-(5-Phosphoribosyl)-ATP => H+ + Diphosphate + 1-(5-Phosphoribosyl)-AMP | cytosol | 3.6.1.31 | hisIE | -
Phosphoribosyl-AMP cyclohydrolase | H2O + 1-(5-Phosphoribosyl)-AMP => 1-(5-Phosphoribosyl)-5-[(5-phosphoribosylamino)methylideneamino]imidazole-4-carboxamide | cytosol | 3.5.4.19 | hisIE | -
1-(5-phosphoribosyl)-5-[(5-phosphoribosylamino)methylideneamino)imidazole-4-carboxamide isomerase | 1-(5-Phosphoribosyl)-5-[(5-phosphoribosylamino)methylideneamino]imidazole-4-carboxamide <=> 5-[(5-phospho-1-deoxyribulos-1-ylamino)methylideneamino]-1-(5-phosphoribosyl)imidazole-4-carboxamide | cytosol | 5.3.1.16 | hisA | -

Genes: hisG, hisD, hisB, I6J50_RS06440, hisC, hisIE, hisA, I6J50_RS04840

Subsystem: Histidine metabolism